Path2Models BMID000000141497: Butirosin and neomycin biosynthesis
Organism: Acidithiobacillus ferrooxidans (strain ATCC 23270 / DSM 14882 / NCIB 8455)
2 reactions and 2 genes.
The model assigns no subsystems; reactions are grouped by the KEGG pathway of their KEGG reaction, so a group may be only a fragment of its pathway. Arrows are two-way because the pipeline did not curate directions.

1. ATP:D-glucose 6-phosphotransferase, EC 2.7.1.1, 2.7.1.2
   H(+) + beta-D-glucose 6-phosphate(2-) + ADP ⇌ ATP + D-glucopyranose  (intracellular)
   Genes: AFE_RS13045 [AFE_2841]

2. FMNH2:NADP+ oxidoreductase, EC 1.5.1.-, 1.5.1.29, 1.5.1.38, 1.5.1.39
   2 H(+) + flavin mononucleotide + NADPH ⇌ FMNH2 + NADP(+)  (intracellular)
   Genes: MetaCyc_GH3S_2798_MONOMER